Pathway: Aminoacyl-tRNA biosynthesis - Clostridium kluyveri NBRC 12016
KEGG pathway ckr00970
Organism: Clostridium kluyveri NBRC 12016 (Prokaryotes > Bacteria > Clostridia > Clostridium)
The steps and any description are KEGG's general ones. This genome's genes are matched to them by orthology.
Class: Genetic Information Processing > Translation

[Reactions]
L-Tyrosine => L-Tyrosyl-tRNA(Tyr). ATP + L-Tyrosine + tRNA(Tyr) <=> AMP + Diphosphate + L-Tyrosyl-tRNA(Tyr) (R02918, EC 6.1.1.1). Catalysed by tyrosyl-tRNA synthetase: CKR_3113, CKR_0680.
L-Alanine => L-Alanyl-tRNA. ATP + L-Alanine + tRNA(Ala) <=> AMP + Diphosphate + L-Alanyl-tRNA (R03038, EC 6.1.1.7). Catalysed by alanyl-tRNA synthetase: CKR_1220.
L-Arginine => L-Arginyl-tRNA(Arg). ATP + L-Arginine + tRNA(Arg) <=> AMP + Diphosphate + L-Arginyl-tRNA(Arg) (R03646, EC 6.1.1.19). Catalysed by arginyl-tRNA synthetase: CKR_1439.
L-Asparagine => L-Asparaginyl-tRNA(Asn). ATP + L-Asparagine + tRNA(Asn) <=> AMP + Diphosphate + L-Asparaginyl-tRNA(Asn) (R03648, EC 6.1.1.22). Catalysed by asparaginyl-tRNA synthetase: CKR_0094, CKR_0889.
L-Asparaginyl-tRNA(Asn) => L-Aspartyl-tRNA(Asn). L-Asparaginyl-tRNA(Asn) + L-Glutamate + Orthophosphate + ADP <=> L-Aspartyl-tRNA(Asn) + L-Glutamine + ATP + H2O (R04212, EC 6.3.5.6). Catalysed by aspartyl-tRNA(Asn)/glutamyl-tRNA(Gln) amidotransferase subunit A: CKR_3060; aspartyl-tRNA(Asn)/glutamyl-tRNA(Gln) amidotransferase subunit B: CKR_3059; aspartyl-tRNA(Asn)/glutamyl-tRNA(Gln) amidotransferase subunit C: CKR_3061.
L-Cysteine => L-Cysteinyl-tRNA(Cys). ATP + L-Cysteine + tRNA(Cys) <=> AMP + Diphosphate + L-Cysteinyl-tRNA(Cys) (R03650, EC 6.1.1.16). Catalysed by cysteinyl-tRNA synthetase: CKR_0162.
L-Glutamine => Glutaminyl-tRNA. ATP + L-Glutamine + tRNA(Gln) <=> AMP + Diphosphate + Glutaminyl-tRNA (R03652, EC 6.1.1.18). Catalysed by glutaminyl-tRNA synthetase: CKR_0926.
Glutaminyl-tRNA => L-Glutamyl-tRNA(Gln). Glutaminyl-tRNA + L-Glutamate + Orthophosphate + ADP <=> L-Glutamyl-tRNA(Gln) + L-Glutamine + ATP + H2O (R03905, EC 6.3.5.7). Catalysed by aspartyl-tRNA(Asn)/glutamyl-tRNA(Gln) amidotransferase subunit A: CKR_3060; aspartyl-tRNA(Asn)/glutamyl-tRNA(Gln) amidotransferase subunit B: CKR_3059; aspartyl-tRNA(Asn)/glutamyl-tRNA(Gln) amidotransferase subunit C: CKR_3061.
Glycine => Glycyl-tRNA(Gly). ATP + Glycine + tRNA(Gly) <=> AMP + Diphosphate + Glycyl-tRNA(Gly) (R03654, EC 6.1.1.14). Catalysed by glycyl-tRNA synthetase: CKR_0148.
L-Histidine => L-Histidyl-tRNA(His). ATP + L-Histidine + tRNA(His) <=> AMP + Diphosphate + L-Histidyl-tRNA(His) (R03655, EC 6.1.1.21). Catalysed by histidyl-tRNA synthetase: CKR_2767.
L-Isoleucine => L-Isoleucyl-tRNA(Ile). ATP + L-Isoleucine + tRNA(Ile) <=> AMP + Diphosphate + L-Isoleucyl-tRNA(Ile) (R03656, EC 6.1.1.5). Catalysed by isoleucyl-tRNA synthetase: CKR_3315.
L-Leucine => L-Leucyl-tRNA. ATP + L-Leucine + tRNA(Leu) <=> AMP + Diphosphate + L-Leucyl-tRNA (R03657, EC 6.1.1.4). Catalysed by leucyl-tRNA synthetase: CKR_3183.
L-Lysine => L-Lysyl-tRNA. ATP + L-Lysine + tRNA(Lys) <=> AMP + Diphosphate + L-Lysyl-tRNA (R03658, EC 6.1.1.6). Catalysed by lysyl-tRNA synthetase, class II: CKR_0147.
L-Methionine => L-Methionyl-tRNA. ATP + L-Methionine + tRNA(Met) <=> AMP + Diphosphate + L-Methionyl-tRNA (R03659, EC 6.1.1.10). Catalysed by methionyl-tRNA synthetase: CKR_3329.
L-Methionyl-tRNA + 10-Formyltetrahydrofolate <=> Tetrahydrofolate + N-Formylmethionyl-tRNA (R03940, EC 2.1.2.9). Catalysed by methionyl-tRNA formyltransferase: CKR_1266.
L-Phenylalanine => L-Phenylalanyl-tRNA(Phe). ATP + L-Phenylalanine + tRNA(Phe) <=> AMP + Diphosphate + L-Phenylalanyl-tRNA(Phe) (R03660, EC 6.1.1.20). Catalysed by phenylalanyl-tRNA synthetase alpha chain: CKR_2830; phenylalanyl-tRNA synthetase beta chain: CKR_2829.
L-Proline => L-Prolyl-tRNA(Pro). ATP + L-Proline + tRNA(Pro) <=> AMP + Diphosphate + L-Prolyl-tRNA(Pro) (R03661, EC 6.1.1.15). Catalysed by prolyl-tRNA synthetase: CKR_0531.
L-Serine => L-Seryl-tRNA(Ser). ATP + L-Serine + tRNA(Ser) <=> AMP + Diphosphate + L-Seryl-tRNA(Ser) (R03662, EC 6.1.1.11). Catalysed by seryl-tRNA synthetase: CKR_0013.
L-Threonine => L-Threonyl-tRNA(Thr). ATP + L-Threonine + tRNA(Thr) <=> AMP + Diphosphate + L-Threonyl-tRNA(Thr) (R03663, EC 6.1.1.3). Catalysed by threonyl-tRNA synthetase: CKR_2834.
L-Tryptophan => L-Tryptophanyl-tRNA(Trp). ATP + L-Tryptophan + tRNA(Trp) <=> AMP + Diphosphate + L-Tryptophanyl-tRNA(Trp) (R03664, EC 6.1.1.2). Catalysed by tryptophanyl-tRNA synthetase: CKR_0538.
L-Valine => L-Valyl-tRNA(Val). ATP + L-Valine + tRNA(Val) <=> AMP + Diphosphate + L-Valyl-tRNA(Val) (R03665, EC 6.1.1.9). Catalysed by valyl-tRNA synthetase: CKR_2852.
L-Aspartate => L-Aspartyl-tRNA(Asp). tRNA(Asp) + L-Aspartate + ATP <=> L-Aspartyl-tRNA(Asp) + Diphosphate + AMP (R05577, EC 6.1.1.12). Catalysed by aspartyl-tRNA synthetase: CKR_2766.
L-Glutamate => L-Glutamyl-tRNA(Glu). tRNA(Glu) + L-Glutamate + ATP <=> L-Glutamyl-tRNA(Glu) + Diphosphate + AMP (R05578, EC 6.1.1.17). Catalysed by glutamyl-tRNA synthetase: CKR_1351.
L-Serine => L-Seryl-tRNA(Sec). ATP + L-Serine + tRNA(Sec) <=> AMP + Diphosphate + L-Seryl-tRNA(Sec) (R08218, EC 6.1.1.11). Catalysed by seryl-tRNA synthetase: CKR_0013.

[Other genes on the map]
CKR_tRNA02-Ala: tRNA-Ala [K14218]
CKR_tRNA25-Ala: tRNA-Ala [K14218]
CKR_tRNA22-Ala: tRNA-Ala [K14218]
CKR_tRNA35-Pseudo: tRNA-Pseudo [K14218]
CKR_tRNA05-Arg: tRNA-Arg [K14219]
CKR_tRNA50-Arg: tRNA-Arg [K14219]
CKR_tRNA06-Arg: tRNA-Arg [K14219]
CKR_tRNA42-Arg: tRNA-Arg [K14219]
CKR_tRNA21-Asn: tRNA-Asn [K14220]
CKR_tRNA31-Asn: tRNA-Asn [K14220]
CKR_tRNA37-Asp: tRNA-Asp [K14221]
CKR_tRNA10-Asp: tRNA-Asp [K14221]
CKR_tRNA13-Asp: tRNA-Asp [K14221]
CKR_tRNA40-Cys: tRNA-Cys [K14222]
CKR_tRNA53-Gln: tRNA-Gln [K14223]
CKR_tRNA47-Gln: tRNA-Gln [K14223]
CKR_tRNA08-Glu: tRNA-Glu [K14224]
CKR_tRNA11-Glu: tRNA-Glu [K14224]
CKR_tRNA32-Glu: tRNA-Glu [K14224]
CKR_tRNA44-Gly: tRNA-Gly [K14225]
CKR_tRNA39-Gly: tRNA-Gly [K14225]
CKR_tRNA43-Gly: tRNA-Gly [K14225]
CKR_tRNA51-Gly: tRNA-Gly [K14225]
CKR_tRNA26-Gly: tRNA-Gly [K14225]
CKR_tRNA48-His: tRNA-His [K14226]
CKR_tRNA23-Ile: tRNA-Ile [K14227]
CKR_tRNA29-Ile: tRNA-Ile [K14227]
CKR_tRNA15-Leu: tRNA-Leu [K14228]
CKR_tRNA18-Leu: tRNA-Leu [K14228]
CKR_tRNA45-Leu: tRNA-Leu [K14228]
CKR_tRNA33-Leu: tRNA-Leu [K14228]
CKR_tRNA28-Leu: tRNA-Leu [K14228]
CKR_tRNA41-Leu: tRNA-Leu [K14228]
CKR_tRNA59-Lys: tRNA-Lys [K14229]
CKR_tRNA46-Lys: tRNA-Lys [K14229]
CKR_tRNA49-Lys: tRNA-Lys [K14229]
CKR_tRNA20-Met: tRNA-Met [K14230]
CKR_tRNA17-Met: tRNA-Met [K14230]
CKR_tRNA01-Met: tRNA-Met [K14230]
CKR_tRNA24-Met: tRNA-Met [K14230]
CKR_tRNA16-Met: tRNA-Met [K14230]
CKR_tRNA19-Met: tRNA-Met [K14230]
CKR_tRNA30-Phe: tRNA-Phe [K14231]
CKR_tRNA38-Phe: tRNA-Phe [K14231]
CKR_tRNA52-Pro: tRNA-Pro [K14232]
CKR_tRNA04-Ser: tRNA-Ser [K14233]
CKR_tRNA03-Ser: tRNA-Ser [K14233]
CKR_tRNA60-Ser: tRNA-Ser [K14233]
CKR_tRNA07-Ser: tRNA-Ser [K14233]
CKR_tRNA14-Thr: tRNA-Thr [K14234]
CKR_tRNA58-Thr: tRNA-Thr [K14234]
CKR_tRNA55-Thr: tRNA-Thr [K14234]
CKR_tRNA27-Thr: tRNA-Thr [K14234]
CKR_tRNA61-Thr: tRNA-Thr [K14234]
CKR_tRNA34-Trp: tRNA-Trp [K14235]
CKR_tRNA54-Tyr: tRNA-Tyr [K14236]
CKR_tRNA57-Tyr: tRNA-Tyr [K14236]
CKR_tRNA09-Val: tRNA-Val [K14237]
CKR_tRNA12-Val: tRNA-Val [K14237]
CKR_tRNA56-Val: tRNA-Val [K14237]
CKR_tRNA36-Val: tRNA-Val [K14237]

[Compounds on the reference map, across all species]
L-Glutamate; Glycine; L-Alanine; L-Lysine; L-Aspartate; L-Arginine; L-Glutamine; L-Serine; L-Methionine; L-Tryptophan; L-Phenylalanine; L-Tyrosine; L-Cysteine; Tetrahydrofolate; L-Leucine; L-Histidine; L-Proline; L-Asparagine; L-Valine; L-Threonine; 10-Formyltetrahydrofolate; L-Isoleucine; L-Alanyl-tRNA; O-Phospho-L-serine; L-Lysyl-tRNA; L-Leucyl-tRNA; L-Arginyl-tRNA(Arg); Glutaminyl-tRNA; Glycyl-tRNA(Gly); L-Methionyl-tRNA; L-Seryl-tRNA(Ser); L-Valyl-tRNA(Val); L-Prolyl-tRNA(Pro); L-Tyrosyl-tRNA(Tyr); L-Aspartyl-tRNA(Asp); L-Glutamyl-tRNA(Glu); L-Histidyl-tRNA(His); L-Threonyl-tRNA(Thr); L-Cysteinyl-tRNA(Cys); L-Isoleucyl-tRNA(Ile); N-Formylmethionyl-tRNA; L-Asparaginyl-tRNA(Asn); L-Phenylalanyl-tRNA(Phe); L-Tryptophanyl-tRNA(Trp); L-Glutamyl-tRNA(Gln); L-Aspartyl-tRNA(Asn); L-Seryl-tRNA(Sec); L-Selenocysteinyl-tRNA(Sec); L-Pyrrolysine; O-Phosphoseryl-tRNA(Sec); O-Phosphoseryl-tRNA(Cys); L-Pyrrolysyl-tRNA(Pyl)

[Related pathways]
Alanine, aspartate and glutamate metabolism; Glycine, serine and threonine metabolism; Cysteine and methionine metabolism; Valine, leucine and isoleucine biosynthesis; Lysine biosynthesis; Arginine and proline metabolism; Histidine metabolism; Tryptophan metabolism; Phenylalanine, tyrosine and tryptophan biosynthesis
